De Novo Triacylglycerol Biosynthesis TG(19:0/i-24:0/18:0) (SMP0109070, PW110113)

Organism: Bos taurus
Category: Metabolic

Description
A triglyceride (TG, triacylglycerol, TAG, or triacylglyceride) is an ester derived from glycerol and three fatty acids. Triglycerides are the main constituents of body fat in humans and other animals, as well as vegetable fat. They are also present in the blood to enable the bidirectional transference of adipose fat and blood glucose from the liver, and are a major component of human skin oils (Wikipedia). De novo biosynthesis of triglycerides is also known as the phosphatidic acid pathway, and it is mainly associated with the liver and adipose tissue. All membrane-localized enzymes are coloured dark green in the image. First, dihydroxyacetone phosphate (or glycerone phosphate) from glycolysis is used by the cytosolic enzyme glycerol-3-phosphate dehydrogenase [NAD(+)] to synthesize sn-glycerol 3-phosphate. Second, the mitochondrial outer membrane enzyme glycerol-3-phosphate acyltransferase esterifies an acyl-group to the sn-1 position of sn-glycerol 3-phosphate to form 1-acyl-sn-glycerol 3-phosphate (lysophosphatidic acid or LPA). The next three steps are localized to the endoplasmic reticulum membrane. The enzyme 1-acyl-sn-glycerol-3-phosphate acyltransferase converts LPA into phosphatidic acid (1,2-diacyl-sn-glycerol 3-phosphate) by esterifying an acyl-group to the sn-2 position of the glycerol backbone. Next, magnesium-dependent phosphatidate phosphatase catalyzes the conversion of phosphatidic acid into diacylglycerol. Last, the enzyme diacylglycerol O-acyltransferase synthesizes triacylglycerol from diacylglycerol and a fatty acyl-CoA.

Steps
1. NADH + Dihydroxyacetone phosphate + Hydrogen Ion => NAD + Glycerol 3-phosphate; catalysed by Glycerol-3-phosphate dehydrogenase [NAD(+)], cytoplasmic (GPD1)
2. Nonadecanoyl-CoA + Glycerol 3-phosphate => Coenzyme A + LPA(19:0/0:0); catalysed by Dihydroxyacetone phosphate acyltransferase (GNPAT)
3. Transport: LPA(19:0/0:0) [Mitochondrial Outer Membrane] => LPA(19:0/0:0) [Endoplasmic Reticulum Membrane]
4. Isotetracosanoyl-CoA + LPA(19:0/0:0) => Coenzyme A + PA(19:0/i-24:0); catalysed by 1-acyl-sn-glycerol-3-phosphate acyltransferase alpha (AGPAT1)
5. Water + PA(19:0/i-24:0) => DG(19:0/i-24:0/0:0) + Phosphate; catalysed by Lipin 1 (LPIN1)
6. DG(19:0/i-24:0/0:0) + Stearoyl-CoA => Coenzyme A + TG(19:0/i-24:0/18:0); catalysed by Diacylglycerol O-acyltransferase 1 (DGAT1)

Linked pathways
Glycolysis via Dihydroxyacetone phosphate

Proteins
Glycerol-3-phosphate dehydrogenase [NAD(+)], cytoplasmic (GPD1, Q5EA88); Dihydroxyacetone phosphate acyltransferase (GNPAT, A4IF87); Lipin 1 (LPIN1, E1BPE8); Diacylglycerol O-acyltransferase 1 (DGAT1, Q8MK44); 1-acyl-sn-glycerol-3-phosphate acyltransferase alpha (AGPAT1, Q95JH2)

Metabolites
Coenzyme A; DG(19:0/i-24:0/0:0); Dihydroxyacetone phosphate; Glycerol 3-phosphate; Hydrogen Ion; Isotetracosanoyl-CoA; LPA(19:0/0:0); NAD; NADH; Nonadecanoyl-CoA; PA(19:0/i-24:0); Phosphate; Stearoyl-CoA; TG(19:0/i-24:0/18:0); Water